iVnat (biosustain/iVnat): Transport (part 2 of 2)
Organism: an organism or community that the file does not name
149 reactions and 236 genes.
The model file names no subsystems; reactions are grouped by the subsystem or pathway that their identifiers have in BiGG, VMH, KEGG or MetaCyc, so a group may be only a fragment of its pathway.

reaction | equation | compartment | EC | gene rule | PMID
D glucose transport via PEP Pyr PTS | D_Glucose [extracellular_0] + Phosphoenolpyruvate [cytosol_0] <=> D glucose 6 phosphate [cytosol_0] + Pyruvate [cytosol_0] | several | - | (PN96_RS09650 and PN96_RS03605 and PN96_RS03605) or (unknown gene and PN96_RS09650 and PN96_RS03605 and PN96_RS09645 and PN96_RS03605) or ((PN96_RS13365 or PN96_RS03595) and (PN96_RS03595 or PN96_RS13365)) | -
trehalose transport via PEP:Pyr PTS | TRHL [extracellular_0] + Phosphoenolpyruvate [cytosol_0] <=> Pyruvate [cytosol_0] + Trehalose 6 phosphate [cytosol_0] | several | - | PN96_RS10105 and PN96_RS09645 and unknown gene and PN96_RS10105 | -
Cadmium translocating P type ATPase | Cd2 plus [cytosol_0] + H2O [cytosol_0] + ATP [cytosol_0] => H plus [cytosol_0] + Cd2 plus [extracellular_0] + ADP [cytosol_0] + Phosphate [cytosol_0] | several | 3.6.3.3, 3.6.3.46, 3.A.3.-.- | PN96_RS08715 or PN96_RS09780 | -
Cob(1)alamin transport via ABC system | H2O [cytosol_0] + ATP [cytosol_0] + Cbl [extracellular_0] => H plus [cytosol_0] + ADP [cytosol_0] + Cbl [cytosol_0] + Phosphate [cytosol_0] | several | 3.6.3.33 | PN96_RS06895 and PN96_RS11280 and PN96_RS14275 and PN96_RS06890 | -
H2Ot5 | H2O [cytosol_0] => H2O [extracellular_0] | several | - | unknown gene | -
nonpolar amino acid transporting ATPase | L_Leucine [extracellular_0] + H2O [cytosol_0] + ATP [cytosol_0] => L_Leucine [cytosol_0] + H plus [cytosol_0] + ADP [cytosol_0] + Phosphate [cytosol_0] | several | 3.6.3.22 | (PN96_RS17235 or PN96_RS19185) or (PN96_RS17225 or PN96_RS19180) or (PN96_RS19175 or PN96_RS17230) or PN96_RS19160 or (PN96_RS17230 or PN96_RS19170) | -
oligopeptide transporting ATPase | H2O [cytosol_0] + ATP [cytosol_0] + Cys_Gly [extracellular_0] => H plus [cytosol_0] + Cys_Gly [cytosol_0] + ADP [cytosol_0] + Phosphate [cytosol_0] | several | 3.6.3.23, 3.A.1.5.- | (PN96_RS16500 or PN96_RS03395 or PN96_RS12670 or PN96_RS16180) or (PN96_RS12685 or PN96_RS16185 or PN96_RS03385) or (PN96_RS03390 or PN96_RS12675) or PN96_RS13270 or (PN96_RS03375 or PN96_RS16460 or PN96_RS03695 or PN96_RS16195 or PN96_RS20330 or PN96_RS02945) | -
transport of (r)-3-hydroxybutanoate [extraorganism-cytosol](passive) | R 3 Hydroxybutanoate [extracellular_0] <=> R 3 Hydroxybutanoate [cytosol_0] | several | - | PN96_RS04845 | -
Ammonia transport via diffusion | NH3 [extracellular_0] <=> NH3 [cytosol_0] | several | - | PN96_RS01490_CDS_1 or PN96_RS05910 or PN96_RS01490 or PN96_RS05910_CDS_1 | -
iron (II) transport via ABC system | Fe2 plus [extracellular_0] + H2O [cytosol_0] + ATP [cytosol_0] => Fe2 plus [cytosol_0] + H plus [cytosol_0] + ADP [cytosol_0] + Phosphate [cytosol_0] | several | - | PN96_RS09350 | -
oligopeptide transporting ATPase | H2O [cytosol_0] + ATP [cytosol_0] + Gly_Met [extracellular_0] => H plus [cytosol_0] + Gly_Met [cytosol_0] + ADP [cytosol_0] + Phosphate [cytosol_0] | several | 3.6.3.23, 3.A.1.5.- | (PN96_RS16500 or PN96_RS03395 or PN96_RS12670 or PN96_RS16180) or (PN96_RS12685 or PN96_RS16185 or PN96_RS03385) or (PN96_RS03390 or PN96_RS12675) or PN96_RS13270 or (PN96_RS02945 or PN96_RS03375 or PN96_RS16460 or PN96_RS03695 or PN96_RS20330 or PN96_RS16195) | -
nonpolar amino acid transporting ATPase | H2O [cytosol_0] + ATP [cytosol_0] + L_Methionine [extracellular_0] => H plus [cytosol_0] + L_Methionine [cytosol_0] + ADP [cytosol_0] + Phosphate [cytosol_0] | several | 3.6.3.22 | (PN96_RS11635 or PN96_RS10130) and PN96_RS10125 and unknown gene | -
zinc transport via ABC system | Zn2 plus [extracellular_0] + H2O [cytosol_0] + ATP [cytosol_0] => Zn2 plus [cytosol_0] + H plus [cytosol_0] + ADP [cytosol_0] + Phosphate [cytosol_0] | several | 3.A.1.15.-, 7.2.2.s | PN96_RS09375 and PN96_RS09365 and PN96_RS09370 | -
ATP phosphohydrolase polar amino acid importing | L_Histidine [extracellular_0] + H2O [cytosol_0] + ATP [cytosol_0] => L_Histidine [cytosol_0] + H plus [cytosol_0] + ADP [cytosol_0] + Phosphate [cytosol_0] | several | 3.6.3.21 | PN96_RS08530 | -
oligopeptide transporting ATPase | H2O [cytosol_0] + ATP [cytosol_0] + ala L asp L [extracellular_0] => H plus [cytosol_0] + ala L asp L [cytosol_0] + ADP [cytosol_0] + Phosphate [cytosol_0] | several | 3.6.3.23, 3.A.1.5.- | (PN96_RS16180 or PN96_RS12670 or PN96_RS03395 or PN96_RS16500) or (PN96_RS12685 or PN96_RS16185 or PN96_RS03385) or (PN96_RS12675 or PN96_RS03390) or PN96_RS13270 or (PN96_RS16195 or PN96_RS20330 or PN96_RS03375 or PN96_RS16460 or PN96_RS03695 or PN96_RS02945) | -
ATP phosphohydrolase taurine importing | Taurine [extracellular_0] + H2O [cytosol_0] + ATP [cytosol_0] => H plus [cytosol_0] + Taurine [cytosol_0] + ADP [cytosol_0] + Phosphate [cytosol_0] | several | 3.6.3.36, 3.A.1.17.- | PN96_RS16295 or PN96_RS16300 or PN96_RS16290 | -
Gly-Phe ABC transporters | H2O [cytosol_0] + ATP [cytosol_0] + Gly_Phe [extracellular_0] => H plus [cytosol_0] + ADP [cytosol_0] + Gly_Phe [cytosol_0] + Phosphate [cytosol_0] | several | 3.A.1.5.- | (PN96_RS03395 or PN96_RS16500 or PN96_RS16180 or PN96_RS12670) or (PN96_RS03385 or PN96_RS16185 or PN96_RS12685) or (PN96_RS12675 or PN96_RS03390) or PN96_RS13270 or (PN96_RS02945 or PN96_RS20330 or PN96_RS16195 or PN96_RS03695 or PN96_RS16460 or PN96_RS03375) | -
spermidine transport via ABC system | Spermidine [extracellular_0] + H2O [cytosol_0] + ATP [cytosol_0] => Spermidine [cytosol_0] + H plus [cytosol_0] + ADP [cytosol_0] + Phosphate [cytosol_0] | several | 3.6.3.31 | PN96_RS08760 and PN96_RS05885 and (PN96_RS05890 or PN96_RS17620) and PN96_RS08765 and (PN96_RS05895 or PN96_RS17675 or PN96_RS05900) and (PN96_RS17615 or PN96_RS05880) and PN96_RS08755 | -
D methionine transport via ABC system | D_Methionine [extracellular_0] + H2O [cytosol_0] + ATP [cytosol_0] => D_Methionine [cytosol_0] + H plus [cytosol_0] + ADP [cytosol_0] + Phosphate [cytosol_0] | several | 7.4.2.j | PN96_RS10125 and unknown gene and (PN96_RS11635 or PN96_RS10130) | -
Gly-Cys ABC transporters | H2O [cytosol_0] + ATP [cytosol_0] + Gly_Cys [extracellular_0] => H plus [cytosol_0] + ADP [cytosol_0] + Gly_Cys [cytosol_0] + Phosphate [cytosol_0] | several | 3.A.1.5.- | (PN96_RS12670 or PN96_RS16180 or PN96_RS16500 or PN96_RS03395) or (PN96_RS03385 or PN96_RS16185 or PN96_RS12685) or (PN96_RS03390 or PN96_RS12675) or PN96_RS13270 or (PN96_RS16195 or PN96_RS20330 or PN96_RS03375 or PN96_RS16460 or PN96_RS03695 or PN96_RS02945) | -
putrescine transport via ABC system | Putrescine [extracellular_0] + H2O [cytosol_0] + ATP [cytosol_0] => Putrescine [cytosol_0] + H plus [cytosol_0] + ADP [cytosol_0] + Phosphate [cytosol_0] | several | 3.6.3.31 | (PN96_RS05895 or PN96_RS17675 or PN96_RS05900) and PN96_RS08765 and (PN96_RS17615 or PN96_RS05880) and PN96_RS08755 and PN96_RS05885 and (PN96_RS05890 or PN96_RS17620) and PN96_RS08760 | -
oligopeptide transporting ATPase | H2O [cytosol_0] + ATP [cytosol_0] + Gly_Gln [extracellular_0] => H plus [cytosol_0] + Gly_Gln [cytosol_0] + ADP [cytosol_0] + Phosphate [cytosol_0] | several | 3.6.3.23, 3.A.1.5.- | (PN96_RS03395 or PN96_RS16500 or PN96_RS16180 or PN96_RS12670) or (PN96_RS16185 or PN96_RS12685 or PN96_RS03385) or (PN96_RS12675 or PN96_RS03390) or PN96_RS13270 or (PN96_RS03375 or PN96_RS03695 or PN96_RS16460 or PN96_RS20330 or PN96_RS16195 or PN96_RS02945) | -
L arabinose transport via ABC system | H2O [cytosol_0] + ATP [cytosol_0] + L_Arabinose [extracellular_0] => H plus [cytosol_0] + L_Arabinose [cytosol_0] + ADP [cytosol_0] + Phosphate [cytosol_0] | several | - | PN96_RS16245 or PN96_RS16240 or PN96_RS16235 | -
ATP phosphohydrolase disaccharide importing | H2O [cytosol_0] + ATP [cytosol_0] + Amylotriose [extracellular_0] => H plus [cytosol_0] + Amylotriose [cytosol_0] + ADP [cytosol_0] + Phosphate [cytosol_0] | several | 3.6.3.18 | (PN96_RS15890 or PN96_RS17555) or (PN96_RS23635 and PN96_RS23645 and PN96_RS23640 and PN96_RS15185) | -
ATP phosphohydrolase vitamin B12 importing | H2O [cytosol_0] + ATP [cytosol_0] + Vitamin_B12r [extracellular_0] => H plus [cytosol_0] + ADP [cytosol_0] + Vitamin_B12r [cytosol_0] + Phosphate [cytosol_0] | several | 3.6.3.33 | PN96_RS06890 and PN96_RS11280 and PN96_RS06895 | -
ATP phosphohydrolase polar amino acid importing | H2O [cytosol_0] + ATP [cytosol_0] + L_Aspartate [extracellular_0] => H plus [cytosol_0] + L_Aspartate [cytosol_0] + ADP [cytosol_0] + Phosphate [cytosol_0] | several | 3.6.3.21 | PN96_RS05590 and PN96_RS05580 and PN96_RS05015 and unknown gene | -
monosaccharide transporting ATPase | H2O [cytosol_0] + ATP [cytosol_0] + Thyminose [extracellular_0] => H plus [cytosol_0] + ADP [cytosol_0] + Thyminose [cytosol_0] + Phosphate [cytosol_0] | several | 3.6.3.17 | PN96_RS19965 and PN96_RS19950 and (PN96_RS06665 or PN96_RS19955) and PN96_RS19960 | -
Maltose-ABC transport | Maltose [extracellular_0] + H2O [cytosol_0] + ATP [cytosol_0] => Maltose [cytosol_0] + H plus [cytosol_0] + ADP [cytosol_0] + Phosphate [cytosol_0] | several | 3.6.3.18, 3.6.3.19, 3.A.1.1.- | (PN96_RS15890 or PN96_RS17555) or PN96_RS15185 or (PN96_RS23640 and PN96_RS23645 and PN96_RS23635) | -
ATP phosphohydrolase polar amino acid importing | H2O [cytosol_0] + ATP [cytosol_0] + L_Glutamate [extracellular_0] => H plus [cytosol_0] + ADP [cytosol_0] + L_Glutamate [cytosol_0] + Phosphate [cytosol_0] | several | 3.6.3.21 | PN96_RS05590 and unknown gene and PN96_RS05580 and PN96_RS05015 | -
Glycine betaine transport via ABC system | BET [extracellular_0] + H2O [cytosol_0] + ATP [cytosol_0] => H plus [cytosol_0] + BET [cytosol_0] + ADP [cytosol_0] + Phosphate [cytosol_0] | several | 3.A.1.12.- | (PN96_RS05290 or PN96_RS19370) or (PN96_RS19360 or PN96_RS05280) | -
Gly-Try ABC transporters | H2O [cytosol_0] + ATP [cytosol_0] + Gly_Tyr [extracellular_0] => H plus [cytosol_0] + ADP [cytosol_0] + Gly_Tyr [cytosol_0] + Phosphate [cytosol_0] | several | 3.A.1.5.- | (PN96_RS12670 or PN96_RS16180 or PN96_RS16500 or PN96_RS03395) or (PN96_RS12685 or PN96_RS16185 or PN96_RS03385) or (PN96_RS03390 or PN96_RS12675) or PN96_RS13270 or (PN96_RS02945 or PN96_RS20330 or PN96_RS16195 or PN96_RS03375 or PN96_RS03695 or PN96_RS16460) | -
sulfate transporting ATPase | H2O [cytosol_0] + ATP [cytosol_0] + Sulfate [extracellular_0] => H plus [cytosol_0] + Sulfate [cytosol_0] + ADP [cytosol_0] + Phosphate [cytosol_0] | several | 3.6.3.25 | PN96_RS09625 | -
ATP phosphohydrolase ferric ion transporting | fe3 [extracellular_0] + H2O [cytosol_0] + ATP [cytosol_0] => fe3 [cytosol_0] + H plus [cytosol_0] + ADP [cytosol_0] + Phosphate [cytosol_0] | several | 3.6.3.30, 7.2.2.e | unknown gene | -
nonpolar amino acid transporting ATPase | L_Proline [extracellular_0] + H2O [cytosol_0] + ATP [cytosol_0] => L_Proline [cytosol_0] + H plus [cytosol_0] + ADP [cytosol_0] + Phosphate [cytosol_0] | several | 3.6.3.22 | (PN96_RS05290 or PN96_RS19370) or (PN96_RS05280 or PN96_RS19360) | -
cobalt transport in/out via permease (no H+) | Co2 plus [cytosol_0] <=> Co2 plus [extracellular_0] | several | - | PN96_RS01965 | -
L-methionine S-oxide transport via ABC system | L Methionine S oxide [extracellular_0] + H2O [cytosol_0] + ATP [cytosol_0] => H plus [cytosol_0] + L Methionine S oxide [cytosol_0] + ADP [cytosol_0] + Phosphate [cytosol_0] | several | - | (PN96_RS10130 or PN96_RS11635) and PN96_RS10125 and unknown gene | -
Mercury (Hg+2) ABC transporter | Hg2 plus [cytosol_0] + H2O [cytosol_0] + ATP [cytosol_0] => Hg2 plus [extracellular_0] + H plus [cytosol_0] + ADP [cytosol_0] + Phosphate [cytosol_0] | several | - | PN96_RS09780 or PN96_RS08715 | -
oligopeptide transporting ATPase | Ala_Leu [extracellular_0] + H2O [cytosol_0] + ATP [cytosol_0] => Ala_Leu [cytosol_0] + H plus [cytosol_0] + ADP [cytosol_0] + Phosphate [cytosol_0] | several | 3.6.3.23, 3.A.1.5.- | (PN96_RS03395 or PN96_RS16500 or PN96_RS16180 or PN96_RS12670) or (PN96_RS12685 or PN96_RS16185 or PN96_RS03385) or (PN96_RS03390 or PN96_RS12675) or PN96_RS13270 or (PN96_RS03375 or PN96_RS03695 or PN96_RS16460 or PN96_RS20330 or PN96_RS16195 or PN96_RS02945) | -
oligopeptide transporting ATPase | H2O [cytosol_0] + ATP [cytosol_0] + gly asp L [extracellular_0] => H plus [cytosol_0] + gly asp L [cytosol_0] + ADP [cytosol_0] + Phosphate [cytosol_0] | several | 3.6.3.23 | (PN96_RS16180 or PN96_RS12670 or PN96_RS03395 or PN96_RS16500) or (PN96_RS16185 or PN96_RS12685 or PN96_RS03385) or (PN96_RS03390 or PN96_RS12675) or PN96_RS13270 or (PN96_RS02945 or PN96_RS20330 or PN96_RS16195 or PN96_RS03375 or PN96_RS03695 or PN96_RS16460) | -
Fe(III)dicitrate-ABC transport | FeIIIdicitrate [extracellular_0] + H2O [cytosol_0] + ATP [cytosol_0] => FeIIIdicitrate [cytosol_0] + H plus [cytosol_0] + ADP [cytosol_0] + Phosphate [cytosol_0] | several | 3.6.3.34, 7.2.2.r | PN96_RS06795 and PN96_RS16220 | -
ATP phosphohydrolase polar amino acid importing | H2O [cytosol_0] + ATP [cytosol_0] + L_Arginine [extracellular_0] => H plus [cytosol_0] + L_Arginine [cytosol_0] + ADP [cytosol_0] + Phosphate [cytosol_0] | several | 3.6.3.21, 3.A.1.3.- | (PN96_RS19235 or PN96_RS21605) or PN96_RS21615 or PN96_RS21600 | -
arginine/ornithine antiporter | L_Arginine [extracellular_0] + Ornithine [cytosol_0] <=> L_Arginine [cytosol_0] + Ornithine [extracellular_0] | several | - | PN96_RS21655 or PN96_RS06640 or PN96_RS18635 | -
ornithine transport via ABC system | H2O [cytosol_0] + ATP [cytosol_0] + Ornithine [extracellular_0] => H plus [cytosol_0] + ADP [cytosol_0] + Ornithine [cytosol_0] + Phosphate [cytosol_0] | several | 3.6.3.21 | PN96_RS17790 or PN96_RS08540 or PN96_RS21305 | -
Dipeptide transport via ABC system (gly-pro-L) | H2O [cytosol_0] + ATP [cytosol_0] + gly pro L [extracellular_0] => H plus [cytosol_0] + ADP [cytosol_0] + gly pro L [cytosol_0] + Phosphate [cytosol_0] | several | 3.A.1.5.- | (PN96_RS03395 or PN96_RS16500 or PN96_RS16180 or PN96_RS12670) or (PN96_RS12685 or PN96_RS16185 or PN96_RS03385) or (PN96_RS12675 or PN96_RS03390) or PN96_RS13270 or (PN96_RS20330 or PN96_RS16195 or PN96_RS03695 or PN96_RS16460 or PN96_RS03375 or PN96_RS02945) | -
maltohexaose transport via ABC system | Maltohexaose [extracellular_0] + H2O [cytosol_0] + ATP [cytosol_0] => Maltohexaose [cytosol_0] + H plus [cytosol_0] + ADP [cytosol_0] + Phosphate [cytosol_0] | several | - | (PN96_RS15890 or PN96_RS17555) or PN96_RS23640 or PN96_RS23635 or PN96_RS15185 or PN96_RS23645 | -
Gly-Leu ABC transporters | Gly_Leu [extracellular_0] + H2O [cytosol_0] + ATP [cytosol_0] => Gly_Leu [cytosol_0] + H plus [cytosol_0] + ADP [cytosol_0] + Phosphate [cytosol_0] | several | 3.A.1.5.- | (PN96_RS16180 or PN96_RS12670 or PN96_RS03395 or PN96_RS16500) or (PN96_RS12685 or PN96_RS16185 or PN96_RS03385) or (PN96_RS03390 or PN96_RS12675) or PN96_RS13270 or (PN96_RS02945 or PN96_RS20330 or PN96_RS16195 or PN96_RS16460 or PN96_RS03695 or PN96_RS03375) | -
nonpolar amino acid transporting ATPase | L_Isoleucine [extracellular_0] + H2O [cytosol_0] + ATP [cytosol_0] => H plus [cytosol_0] + L_Isoleucine [cytosol_0] + ADP [cytosol_0] + Phosphate [cytosol_0] | several | 3.6.3.22 | (PN96_RS19185 or PN96_RS17235) or (PN96_RS19180 or PN96_RS17225) or (PN96_RS19175 or PN96_RS17230) or PN96_RS19160 or (PN96_RS17230 or PN96_RS19170) | -
O2 transport via diffusion | O2 [extracellular_0] <=> O2 [cytosol_0] | several | - | unknown gene | -
Vitamin ABC transport | H2O [cytosol_0] + ATP [cytosol_0] + Vitamin_B12 [extracellular_0] => H plus [cytosol_0] + Vitamin_B12 [cytosol_0] + ADP [cytosol_0] + Phosphate [cytosol_0] | several | - | PN96_RS06895 and PN96_RS11280 and PN96_RS06890 | -
Dipeptide transport via ABC system (gly-glu) | H2O [cytosol_0] + ATP [cytosol_0] + gly glu L [extracellular_0] => H plus [cytosol_0] + ADP [cytosol_0] + gly glu L [cytosol_0] + Phosphate [cytosol_0] | several | - | (PN96_RS16500 or PN96_RS03395 or PN96_RS12670 or PN96_RS16180) or (PN96_RS03385 or PN96_RS16185 or PN96_RS12685) or (PN96_RS03390 or PN96_RS12675) or PN96_RS13270 or (PN96_RS02945 or PN96_RS16460 or PN96_RS03695 or PN96_RS03375 or PN96_RS20330 or PN96_RS16195) | -
oligopeptide transporting ATPase | H2O [cytosol_0] + ATP [cytosol_0] + Ala_Gln [extracellular_0] => H plus [cytosol_0] + Ala_Gln [cytosol_0] + ADP [cytosol_0] + Phosphate [cytosol_0] | several | 3.6.3.23, 3.A.1.5.- | (PN96_RS16500 or PN96_RS03395 or PN96_RS12670 or PN96_RS16180) or (PN96_RS03385 or PN96_RS16185 or PN96_RS12685) or (PN96_RS03390 or PN96_RS12675) or PN96_RS13270 or (PN96_RS02945 or PN96_RS03695 or PN96_RS16460 or PN96_RS03375 or PN96_RS20330 or PN96_RS16195) | -
Dipeptide transport via ABC system (met-ala) | H2O [cytosol_0] + ATP [cytosol_0] + met L ala L [extracellular_0] => H plus [cytosol_0] + ADP [cytosol_0] + met L ala L [cytosol_0] + Phosphate [cytosol_0] | several | 3.A.1.5.- | (PN96_RS16180 or PN96_RS12670 or PN96_RS03395 or PN96_RS16500) or (PN96_RS03385 or PN96_RS12685 or PN96_RS16185) or (PN96_RS12675 or PN96_RS03390) or PN96_RS13270 or (PN96_RS02945 or PN96_RS03375 or PN96_RS03695 or PN96_RS16460 or PN96_RS16195 or PN96_RS20330) | -
nonpolar amino acid transporting ATPase | L_Valine [extracellular_0] + H2O [cytosol_0] + ATP [cytosol_0] => L_Valine [cytosol_0] + H plus [cytosol_0] + ADP [cytosol_0] + Phosphate [cytosol_0] | several | 3.6.3.22 | (PN96_RS17235 or PN96_RS19185) or (PN96_RS19180 or PN96_RS17225) or (PN96_RS19175 or PN96_RS17230) or PN96_RS19160 or (PN96_RS19170 or PN96_RS17230) | -
Dipeptide transport via ABC system (gly-asn) | H2O [cytosol_0] + ATP [cytosol_0] + gly asn L [extracellular_0] => H plus [cytosol_0] + ADP [cytosol_0] + gly asn L [cytosol_0] + Phosphate [cytosol_0] | several | 3.A.1.5.- | (PN96_RS16500 or PN96_RS03395 or PN96_RS12670 or PN96_RS16180) or (PN96_RS03385 or PN96_RS16185 or PN96_RS12685) or (PN96_RS12675 or PN96_RS03390) or PN96_RS13270 or (PN96_RS02945 or PN96_RS20330 or PN96_RS16195 or PN96_RS03375 or PN96_RS16460 or PN96_RS03695) | -
oligopeptide transporting ATPase | H2O [cytosol_0] + ATP [cytosol_0] + Ala_His [extracellular_0] => H plus [cytosol_0] + Ala_His [cytosol_0] + ADP [cytosol_0] + Phosphate [cytosol_0] | several | 3.6.3.23, 3.A.1.5.- | (PN96_RS16500 or PN96_RS03395 or PN96_RS12670 or PN96_RS16180) or (PN96_RS03385 or PN96_RS12685 or PN96_RS16185) or (PN96_RS03390 or PN96_RS12675) or PN96_RS13270 or (PN96_RS03375 or PN96_RS03695 or PN96_RS16460 or PN96_RS20330 or PN96_RS16195 or PN96_RS02945) | -
thiamine transport via ABC system | H2O [cytosol_0] + Thiamin [extracellular_0] + ATP [cytosol_0] => H plus [cytosol_0] + Thiamin [cytosol_0] + ADP [cytosol_0] + Phosphate [cytosol_0] | several | 7.6.2.p | PN96_RS11880 and PN96_RS11890 and PN96_RS11885 | -
CO2 transporter via diffusion | CO2 [extracellular_0] <=> CO2 [cytosol_0] | several | - | unknown gene | -
chlorideion transport out via diffusion | Cl [extracellular_0] => Cl [cytosol_0] | several | - | unknown gene | -
Copper transport via ABC system | H2O [cytosol_0] + ATP [cytosol_0] + Cu2 plus [extracellular_0] => H plus [cytosol_0] + Cu2 plus [cytosol_0] + ADP [cytosol_0] + Phosphate [cytosol_0] | several | - | PN96_RS09780 or PN96_RS05840 or PN96_RS09780_CDS_1 or PN96_RS08715 | -
Copper transporting ATPase | H2O [cytosol_0] + ATP [cytosol_0] + Cu2 plus [cytosol_0] => H plus [cytosol_0] + Cu2 plus [extracellular_0] + ADP [cytosol_0] + Phosphate [cytosol_0] | several | 3.6.3.-, 3.6.3.4, 3.A.3.-.- | PN96_RS08715 or PN96_RS09780_CDS_1 or PN96_RS09780 or PN96_RS05840 | -
Mg2 plus importing ATPase | H2O [cytosol_0] + ATP [cytosol_0] + Mg [extracellular_0] => H plus [cytosol_0] + Mg [cytosol_0] + ADP [cytosol_0] + Phosphate [cytosol_0] | several | 3.6.3.2, 7.2.2.m | unknown gene | -
magnesium transport in/out via permease (no H+) | Mg [cytosol_0] <=> Mg [extracellular_0] | several | 1.A.35.-.- | (PN96_RS18130_CDS_1 or PN96_RS01965_CDS_1 or PN96_RS01610_CDS_1 or PN96_RS00470_CDS_1) or PN96_RS01965 | -
monosaccharide transporting ATPase | D_Ribose [extracellular_0] + H2O [cytosol_0] + ATP [cytosol_0] => H plus [cytosol_0] + D_Ribose [cytosol_0] + ADP [cytosol_0] + Phosphate [cytosol_0] | several | 3.6.3.17 | (PN96_RS06665 or PN96_RS19955) and PN96_RS19960 and PN96_RS19965 and PN96_RS19950 | -
D-ribose transport out via ABC system | D_Ribose [cytosol_0] + H2O [cytosol_0] + ATP [cytosol_0] => H plus [cytosol_0] + D_Ribose [extracellular_0] + ADP [cytosol_0] + Phosphate [cytosol_0] | several | 3.A.1.2.- | PN96_RS19960 and (PN96_RS19955 or PN96_RS06665) and PN96_RS19965 and PN96_RS19950 | -